AGORA2 Helicobacter pylori HP250ASi: Tyrosine metabolism
Organism: Helicobacter pylori HP250ASi
6 reactions and 8 genes.
Reactions are grouped by the subsystem they have in other AGORA2 strains.

1. 3, 4-Dihydroxyphenylethyleneglycol:NAD+ Oxidoreductase (34DHOXPEGOX), EC 1.1.1.1
   3,4-Dihydroxymandelaldehyde + proton + Nicotinamide adenine dinucleotide - reduced <-> 3,4-Dihydroxyphenylethyleneglycol + Nicotinamide adenine dinucleotide  (cytoplasm)
   Genes: HMPREF1441_RS00320 or WP_025448456.1 or HMPREF1441_RS07540
   Rhea 31150; KEGG R04880; MetaNetX MNXR94833

2. Arogenate dehydrogenase (NAD+) (L_AROND), EC 1.3.1.43
   L-Arogenate + Nicotinamide adenine dinucleotide <-> Carbon dioxide + Nicotinamide adenine dinucleotide - reduced + L-tyrosine  (cytoplasm)
   Genes: 1159069.3.194_24.peg
   MetaNetX MNXR7251

3. Tyrosine Transaminase (TYRTA), EC 2.6.1.1, 2.6.1.5, 2.6.1.57, 2.6.1.9
   2-Oxoglutarate + L-tyrosine <-> 3-(4-hydroxyphenyl)pyruvate + L-glutamate  (cytoplasm)
   Genes: 1159069.3.202_21.peg
   KEGG R00734; MetaNetX MNXR105000

4. 3-Maleylpyruvate cis-trans-isomerase (MPTI)
   Maleylpyruvate <-> 3-Fumarylpyruvate  (cytoplasm)
   Genes: WP_025448421.1

5. prephenate dehydrogenase (PPND), EC 1.3.1.12
   Nicotinamide adenine dinucleotide + Prephenate -> 3-(4-hydroxyphenyl)pyruvate + Carbon dioxide + Nicotinamide adenine dinucleotide - reduced  (cytoplasm)
   Genes: 1159069.3.194_24.peg
   MetaNetX MNXR4402

6. PrephenateNADP+ oxidoreductase(decarboxylating) (PPND2), EC 1.3.1.13
   Nicotinamide adenine dinucleotide phosphate + Prephenate -> 3-(4-hydroxyphenyl)pyruvate + Carbon dioxide + Nicotinamide adenine dinucleotide phosphate - reduced  (cytoplasm)
   Genes: HMPREF1441_RS01110 or WP_001950281.1
   MetaNetX MNXR4403